One subsystem of workspaceWorkingMsiModel25Aug (franciscozorrilla/Chalmers-iGEM2018), a genome-scale metabolic model of an organism or community that the file does not name: 3 reactions and 2 genes.

1. HMR_8613
   2 aquacob(III)alamin + H+ + NADH -> 2 cob(II)alamin + 2 H2O + NAD+  (system)

2. HMR_8615, EC 2.5.1.17
   ATP + cob(II)alamin + H+ <-> cob(I)alamin + triphosphate  (system)
   Genes: MMAB or MMAA

3. HMR_8616, EC 2.5.1.17
   ATP + cob(I)alamin + H+ <-> cobamide-coenzyme + triphosphate  (system)
   Genes: MMAB or MMAA

Genes: MMAB, MMAA

Subsystem: Vitamin B12 metabolism